Fructose and mannose metabolism in Streptococcus thermophilus MN ZLW 002
Subsystem of AGORA2 Streptococcus thermophilus MN ZLW 002, a genome-scale metabolic model of Streptococcus thermophilus MN ZLW 002, version 2.01. It holds 9 reactions and 19 genes.

1. Fructose-2, 6-Bisphosphate 2-Phosphatase, EC 3.1.3.46
   beta-D-fructofuranose 2,6-bisphosphate(4-) + H2O → D-Fructose 6-phosphate + phosphate  (cytosol)
   Genes: Y1U_RS04725 or Y1U_RS04720 or WP_014607881.1
   KEGG R02731; MetaNetX MNXR99466

2. Mannose-6-Phosphate Isomerase, EC 5.3.1.8
   D-Mannose 6-phosphate ⇌ D-Fructose 6-phosphate  (cytosol)
   Genes: Y1U_RS08210 or Y1U_RS06450 or WP_014621760.1 or WP_024704290.1 or manA [WP_011226534.1] or Y1U_RS06455
   KEGG R01819; MetaNetX MNXR101382

3. Fucokinase, EC 2.7.1.52
   ATP + L-fucose → ADP + L-Fucose 1-phosphate + H+  (cytosol)
   Genes: Y1U_RS02125 or WP_014727337.1
   MetaNetX MNXR99595

4. Hexokinase (D-Mannose:ATP), EC 2.7.1.1, 2.7.1.7
   ATP + D-Mannose → ADP + H+ + D-Mannose 6-phosphate  (cytosol)
   Rhea 11031; KEGG R01326; MetaNetX MNXR95795

5. salicylaldehyde:NAD+ oxidoreductase
   H2O + NAD+ + Salicylaldehyde ⇌ 2 H+ + NADH + Salicylic acid, o-Hydroxybenzoic acid  (cytosol)
   Genes: Y1U_RS06225 or WP_014608459.1

6. xylose isomerase, EC 5.3.1.5
   D-glucose ⇌ D-Fructose  (cytosol)
   Genes: H0506_RS01135 [WP_011680683.1] or Y1U_RS01075
   MetaNetX MNXR93649

7. Hexokinase (D-Fructose:ATP), EC 2.7.1.1, 2.7.1.4
   ATP + D-Fructose → ADP + D-Fructose 6-phosphate + H+  (cytosol)
   Genes: scrK [WP_002947708.1] or Y1U_RS08215
   KEGG R00867; MetaNetX MNXR100614

8. Ketohexokinase, EC 2.7.1.3
   ATP + D-Fructose → ADP + D-Fructose 1-phosphate + H+  (cytosol)
   Genes: Y1U_RS05395
   Rhea 18148; KEGG R00866; MetaNetX MNXR100936

9. D-Fructose 1-Phosphate D-Glyceraldehyde-3-Phosphate-Lyase, EC 4.1.2.13
   D-Fructose 1-phosphate ⇌ Dihydroxyacetone phosphate + D-Glyceraldehyde  (cytosol)
   Genes: Y1U_RS09100
   Rhea 30854; KEGG R02568; MetaNetX MNXR99460

Genes: Y1U_RS09100, Y1U_RS04725, Y1U_RS04720, WP_014607881.1, Y1U_RS02125, WP_014727337.1, scrK, Y1U_RS08215, Y1U_RS05395, Y1U_RS08210, Y1U_RS06450, WP_014621760.1, WP_024704290.1, manA, Y1U_RS06455, Y1U_RS06225, WP_014608459.1, H0506_RS01135, Y1U_RS01075